One subsystem of AGORA2 Lactobacillus paracasei subsp paracasei ATCC 25302, a genome-scale metabolic model of Lactobacillus paracasei subsp paracasei ATCC 25302, version 2.01: 7 reactions and 6 genes.
Reactions are grouped by the subsystem they have in other AGORA2 strains.

1. glutamate racemase, EC 5.1.1.3
   D-Glutamate ⇌ L-glutamate  (cytoplasm)
   Genes: 525337.3.2513.peg

2. Glutamine Synthetase, EC 6.3.1.2
   ATP + L-glutamate + Ammonium → ADP + L-glutamine + H+ + phosphate  (cytoplasm)
   Genes: 525337.3.840_18.peg

3. L-Glutamate:NADP+ oxidoreductase (transaminating), EC 1.4.1.13
   2 L-glutamate + NADP+ ⇌ 2-Oxoglutarate + L-glutamine + H+ + NADPH  (cytoplasm)
   Genes: 525337.3.peg.1944

4. glutamate dehydrogenase (NADP), EC 1.4.1.4
   L-glutamate + H2O + NADP+ ⇌ 2-Oxoglutarate + H+ + NADPH + Ammonium  (cytoplasm)
   Genes: 525337.3.2346_8.peg

5. glutamate synthase (NADH2), EC 1.4.1.13
   2-Oxoglutarate + L-glutamine + H+ + NADH → 2 L-glutamate + NAD+  (cytoplasm)
   Genes: 525337.3.1944_1.peg

6. Glutamate Decarboxylase, EC 4.1.1.15
   L-glutamate + H+ → 4-Aminobutanoate + CO2  (cytoplasm)

7. glutamate synthase (NADPH), EC 1.4.1.13
   2-Oxoglutarate + L-glutamine + H+ + NADPH → 2 L-glutamate + NADP+  (cytoplasm)
   Genes: 525337.3.peg.1944 and 525337.3.peg.1945

Genes: 525337.3.840_18.peg, 525337.3.2346_8.peg, 525337.3.peg.1944, 525337.3.2513.peg, 525337.3.1944_1.peg, 525337.3.peg.1945

Subsystem: Glutamate metabolism